EMBL GEMs Phaeobacter gallaeciensis JL2886: genome-scale metabolic model of Phaeobacter gallaeciensis JL2886
Built automatically with CarveMe from the RefSeq genome (Machado et al. 2018, PMID 30192979).

The model has 1653 reactions, 1185 metabolites and 873 genes. Metabolites by compartment: cytosol 857, periplasm 184, extracellular space 144.
The model file names no subsystems; reactions are grouped by the subsystem or pathway that their identifiers have in BiGG, VMH, KEGG or MetaCyc, so a group may be only a fragment of its pathway.

Subsystems (reactions, genes):
- Exchange and demand reactions: 147, 0
- Cofactor and Prosthetic Group Biosynthesis: 145, 130
- Glycerophospholipid metabolism: 122, 21
- Cell Envelope Biosynthesis: 118, 37
- Transport, Inner Membrane: 110, 81
- Nucleotide Salvage Pathway: 102, 63
- Alternate Carbon Metabolism: 76, 70
- Transport, Outer Membrane Porin: 63, 5
- Membrane Lipid Metabolism: 59, 44
- Transport: 50, 67
- Arginine and proline metabolism: 36, 36
- Inorganic Ion Transport and Metabolism: 27, 18
- PHAs Metabolism: 24, 2
- Valine, leucine, and isoleucine metabolism: 21, 24
- Transport, extracellular: 20, 12
- Purine and Pyrimidine Biosynthesis: 20, 18
- Tyrosine, Tryptophan, and Phenylalanine Metabolism: 20, 28
- Oxidative Phosphorylation: 20, 23
- Transport, Outer Membrane: 19, 8
- Glycolysis / Gluconeogenesis: 19, 22
- Lysine metabolism: 17, 10
- Methionine Metabolism: 17, 9
- Reactions with no subsystem: 17, 12
- Histidine metabolism: 16, 18
- Lipopolysaccharide Biosynthesis / Recycling: 15, 13
- Murein Recycling: 13, 14
- Amino acids and related molecules: 13, 8
- Folate Metabolism: 13, 11
- Threonine and Lysine Metabolism: 12, 15
- Pentose phosphate pathway: 12, 14
- Pyruvate metabolism: 11, 16
- Membrane Metabolism: 11, 2
- Murein Biosynthesis: 11, 10
- Citric Acid Cycle: 10, 10
- Cysteine Metabolism: 10, 15
- Glycine and Serine Metabolism: 10, 12
- Aromatic Compounds Degradation, B Ketoadipate pathway: 9, 9
- Carbohydrates and related molecules: 9, 4
- Amino Acid Metabolism: 8, 5
- Nitrogen metabolism: 8, 8
- 4 hydroxyphenylacetate catabolism: 7, 7
- Nucleotides and nucleic acids: 7, 6
- Vitamins and Cofactor Biosynthesis: 7, 5
- Tyrosine metabolism: 6, 6
- Aromatic Compound degradation: 6, 5
- Lipids: 6, 4
- Fatty acid activation: 6, 6
- Alanine and Aspartate Metabolism: 5, 8
- Polyprenyl Metabolism: 5, 2
- Anaplerotic Reactions: 5, 7
- NAD Metabolism: 5, 4
- Sulfur metabolism: 4, 4
- Methylglyoxal Metabolism: 4, 4
- Valine, leucine and isoleucine degradation: 4, 3
- Central Metabolism: 4, 5
- Glycine, serine, alanine, and threonine metabolism: 4, 5
- Fatty Acid Degradation: 3, 6
- Propanoate metabolism: 3, 5
- Nucleotide Metabolism: 3, 4
- TCA cycle: 3, 6
- Glycine, serine and threonine metabolism: 3, 3
- Other Amino Acid Metabolism: 3, 6
- Folate biosynthesis: 3, 2
- Pyrimidine catabolism: 3, 3
- Fatty Acid Metabolism: 3, 0
- Glutamate metabolism: 3, 7
- Fatty acid synthesis: 3, 2
- Nucleotides: 2, 3
- Glycerolipid metabolism: 2, 2
- Redox Metabolism: 2, 4
- Alternate Carbon and Nitrogen source, Amines and Polyamines Metabolism: 2, 2
- Aromatic Compounds Degradation, Toluene Pathway: 2, 2
- Glycerolipid Synthesis: 2, 1
- Putative Transporters: 2, 0
- Riboflavin metabolism: 2, 2
- Fructose and mannose metabolism: 2, 2
- Phosphate and sulfur: 2, 0
- Glyoxylate and dicarboxylate metabolism: 2, 2
- Glyoxylate Metabolism: 2, 2
- Calvin cycle/Pentose phosphate pathway: 2, 1
- Glutathione metabolism: 2, 3
- Biomass and maintenance functions: 2, 2
- Gluconeogenesis: 2, 2
- Respiration: 2, 1
- Benzoate degradation: 1, 2
- Urea cycle and metabolism of amino groups: 1, 1
- Coenzymes and prosthetic groups: 1, 1
- Purine metabolism (De novo): 1, 2
- IMP Biosynthesis: 1, 2
- Stickland Reaction: 1, 1
- Ubiquinone Biosynthesis: 1, 1
- Other function: 1, 1
- Phenylacetyl-CoA pathway: 1, 3
- Methane metabolism: 1, 3
- Wood Ljungadhl Pathway: 1, 1
- Membrane bioenergetics: 1, 0
- Photosynthesis: 1, 0
- Galactose metabolism: 1, 0
- One carbon pool by folate: 1, 1
- Purine metabolism: 1, 1
- Butanoate metabolism: 1, 1
- Terpenoid backbone biosynthesis: 1, 1
- Fatty acid elongation: 1, 2
- Channel-type facilitator: 1, 5
- Starch and sucrose metabolism: 1, 0
- Inositol phosphate metabolism: 1, 2
- 1 2 Propanediol Catabolism: 1, 1
- Inositol Metabolism: 1, 1
- Energy Metabolism: 1, 1
- Other: 1, 0
- Phenylalanine metabolism: 1, 5
- Vitamin B6 metabolism: 1, 1
- Pyridoxine Metabolism: 1, 1
- Carbon fixation: 1, 2
- Secondary transporters: 1, 0
- Cofactor Metabolism: 1, 0
- Alanine, aspartate and glutamate metabolism: 1, 2
- Oxidoreduction of electron transfer metabolites: 1, 1
- SUCC transport: 1, 1
- Cofactor and Prosthetic Group Metabolism: 1, 3
- ATP-driven transport: 1, 5
- Tryptophan metabolism: 1, 6
- UREA CYCLE: 1, 7
- Transport, ABC system: 1, 5
- Pyrimidine metabolism: 1, 0

Biomass reaction Biomass reaction: 0.000215957 10-Formyltetrahydrofolate + 0.497466 L-Alanine + 0.000215957 S-Adenosyl-L-methionine + 0.286451 L-Arginine + 0.233442 L-Asparagine + 0.233442 L-Aspartate + 52.4155 ATP + 0.00504062 Calcium + 0.00504062 Chloride + 0.000557809 Coenzyme A + 9.68419e-05 Co2+ + 0.129292 CTP + 0.000686609 Cu2+ + 0.0886878 L-Cysteine + 0.0253397 DATP + 0.0261638 DCTP + 0.0261638 DGTP + 0.0253397 DTTP + 0.000215957 Flavin adenine dinucleotide oxidized + 0.00650293 Fe2+ + 0.00756142 Fe3+ + 0.254849 L-Glutamine + 0.254849 L-Glutamate + 0.59329 Glycine + 0.208303 GTP + 47.0666 H2O + 0.0917461 L-Histidine + 0.281354 L-Isoleucine + 0.189029 Potassium + 0.436303 L-Leucine + 0.332324 L-Lysine + 0.148832 L-Methionine + 0.00840103 Magnesium + 0.000215957 5,10-Methylenetetrahydrofolate + 0.000669178 Mn2+ + 9.68419e-05 Menaquinol 8 + 0.00177318 Nicotinamide adenine dinucleotide + 0.000432883 Nicotinamide adenine dinucleotide phosphate + 0.179414 L-Phenylalanine + 0.214074 L-Proline + 0.000215957 Pyridoxal 5'-phosphate + 0.000215957 Riboflavin + 0.208977 L-Serine + 0.004201 Sulfate + 0.000215957 5,6,7,8-Tetrahydrofolate + 0.000215957 Thiamine diphosphate + 0.245675 L-Threonine + 0.0550478 L-Tryptophan + 0.133541 L-Tyrosine + 0.0968419 Undecaprenyl-diphospho-N-acetylmuramoyl-(N-acetylglucosamine)-L-ala-D-glu-meso-2,6-diaminopimeloyl-D-ala-D-ala + 0.139553 UTP + 0.409798 L-Valine + 0.000330231 Zinc => 52.2462 ADP + 52.2462 H+ + 52.242 Phosphate + 0.749462 Diphosphate